One subsystem of SRR9274711.asm1 (Gibbons-Lab/2021_microbiome_course_data), a genome-scale metabolic model of an organism or community that the file does not name: 13 reactions.
The model file names no subsystems; reactions are grouped by the subsystem or pathway that their identifiers have in BiGG, VMH, KEGG or MetaCyc, so a group may be only a fragment of its pathway.

reaction | equation | compartment | EC | gene rule | PMID
2 5 diketo D gluconate transport via diffusion  extracellular to periplasm | 2,5-diketo-D-gluconate [extracellular space] <-> 2,5-diketo-D-gluconate [periplasm] | several | - | - | -
Adenosine transport via diffusion (extracellular to periplasm) | Adenosine [extracellular space] <-> Adenosine [periplasm] | several | - | - | -
Beta Alaninamide transport via diffusion  extracellular to periplasm | Beta Alaninamide [extracellular space] <-> Beta Alaninamide [periplasm] | several | - | - | -
Co transport via diffusion (extracellular to periplasm) | Carbon monoxide [extracellular space] <-> Carbon monoxide [periplasm] | several | - | none (spontaneous) | -
Fe-enterobactin transport via ton system (extracellular) | Fe-enterobactin [extracellular space] + H+ [periplasm] -> Fe-enterobactin [periplasm] + H+ [cytosol] | several | - | - | -
Glutarate transport via diffusion  extracellular to periplasm | Glutarate [extracellular space] <-> Glutarate [periplasm] | several | - | - | -
Indole 3 acetate transport  exterior | Indole 3 acetate [periplasm] <-> Indole 3 acetate [extracellular space] | several | - | - | -
Maltohexaose transport via diffusion (extracellular to periplasm) irreversible | Maltohexaose [extracellular space] -> Maltohexaose [periplasm] | several | - | - | -
MaltoseMaltotriose transport via diffusion (extracellular to periplasm) irreversible | Maltose [extracellular space] -> Maltose [periplasm] | several | - | - | -
R 3 Hydroxy acid transport diffusion C142  extracellularperiplasm | 3 hydroxy 5Z 8Z tetradecedienic acid [periplasm] <-> 3 hydroxy 5Z 8Z tetradecedienic acid [extracellular space] | several | - | - | -
Salmochelin S4 Fe III transport via ton system extracellular | H+ [periplasm] + Salmochelin-S4-Fe-III [extracellular space] -> H+ [cytosol] + Salmochelin-S4-Fe-III [periplasm] | several | - | - | -
Toluene  outer membrane porin transport | Toluene [extracellular space] <-> Toluene [periplasm] | several | - | - | -
Uridine transport via diffusion (extracellular to periplasm) | Uridine [extracellular space] <-> Uridine [periplasm] | several | - | - | -

Subsystem: Transport, Outer Membrane